One subsystem of 1196190.3 (emmamglass/PATHGENN), a genome-scale metabolic model of Listeria monocytogenes serotype 1/2a str. 10-1047: 6 reactions and 5 genes.
The model file names no subsystems; reactions are grouped by the subsystem or pathway that their identifiers have in BiGG, VMH, KEGG or MetaCyc, so a group may be only a fragment of its pathway.
The model names genes by KEGG entries, such as thaa:CFI11_01855. These are probably homologs, not this organism's own genes.

- Perillyl alcohol + NAD ⇌ Perillaldehyde + NADH + H+ in the cytosol. Perillyl-alcohol:NAD+ oxidoreductase (EC 1.1.1.144), encoded by ag:AAC25032.
- (+)-Limonene + NADPH + O2 + H+ → Limonene oxide + H2O + NADP in the cytosol. limonene,NADPH:oxygen oxidoreductase (EC 1.14.13.107), encoded by thaa:CFI11_01855.
- NADH + O2 + H+ + Limonene → (4S)-Limonene-1,2-epoxide + H2O + NAD in the cytosol. (S)-limonene,NADH:oxygen oxidoreductase (EC 1.14.13.107), encoded by thaa:CFI11_01855.
- NADH + O2 + H+ + (+)-Limonene → H2O + NAD + Limonene oxide in the cytosol. Limonene 1,2-Monooxygenase (EC 1.14.13.107), encoded by thaa:CFI11_01855.
- NADPH + O2 + H+ + Limonene → H2O + NADP + (4S)-Limonene-1,2-epoxide in the cytosol. (S)-limonene,NADPH:oxygen oxidoreductase (EC 1.14.13.107), encoded by thaa:CFI11_01855.
- (4S,7R)-4-Isopropenyl-7-methyl-2-oxo-oxepanone + H2O → (3S)-6-Hydroxy-3-isopropenyl-heptanoate + H+ in the cytosol. 4-isopropenyl-7-methyloxepan-2-one lactonohydrolase (EC 3.1.1.83), encoded by lmoi:VV02_16325 or dal:Dalk_2056 or brc:BCCGELA001_30945.

Genes: ag:AAC25032, thaa:CFI11_01855, lmoi:VV02_16325, dal:Dalk_2056, brc:BCCGELA001_30945

Subsystem: Limonene and pinene degradation